Gut microbiome atlas model msp_0318: genome-scale metabolic model of Alistipes indistinctus (metagenomic species pangenome msp_0318)
An automatically built model of a metagenomic species pangenome from the Human Gut Microbiome Atlas. It has no gene rules.

The model has 1742 reactions, 1666 metabolites and 0 genes. Metabolites by compartment: cytosol 1512, boundary 150, extracellular 3, extracellularC 1.
The model file names no subsystems; reactions are grouped by the subsystem or pathway that their identifiers have in BiGG, VMH, KEGG or MetaCyc, so a group may be only a fragment of its pathway.

Subsystems (reactions, genes):
- Reactions with no subsystem: 544, 0
- Transport: 162, 0
- Exchange and demand reactions: 141, 0
- Purine metabolism: 63, 0
- Pyrimidine metabolism: 48, 0
- Fatty acid biosynthesis: 44, 0
- Glycine, serine and threonine metabolism: 23, 0
- Arginine and proline metabolism: 23, 0
- Starch and sucrose metabolism: 20, 0
- Amino sugar and nucleotide sugar metabolism: 20, 0
- Porphyrin and chlorophyll metabolism: 20, 0
- Glycolysis / Gluconeogenesis: 19, 0
- Pentose and glucuronate interconversions: 19, 0
- Galactose metabolism: 19, 0
- Alanine, aspartate and glutamate metabolism: 18, 0
- Cysteine and methionine metabolism: 18, 0
- Phenylalanine, tyrosine and tryptophan biosynthesis: 18, 0
- Aminoacyl-tRNA biosynthesis: 18, 0
- Pentose phosphate pathway: 17, 0
- Nicotinate and nicotinamide metabolism: 16, 0
- Lysine biosynthesis: 16, 0
- Terpenoid backbone biosynthesis: 16, 0
- Valine, leucine and isoleucine degradation: 15, 0
- One carbon pool by folate: 14, 0
- Lipopolysaccharide biosynthesis: 14, 0
- Pantothenate and CoA biosynthesis: 13, 0
- Pyruvate metabolism: 13, 0
- Valine, leucine and isoleucine biosynthesis: 13, 0
- Glyoxylate and dicarboxylate metabolism: 12, 0
- Vitamin B6 metabolism: 12, 0
- Folate biosynthesis: 12, 0
- Fructose and mannose metabolism: 12, 0
- Glycerolipid metabolism: 12, 0
- Ubiquinone and other terpenoid-quinone biosynthesis: 11, 0
- Glycerophospholipid metabolism: 11, 0
- Drug metabolism - other enzymes: 11, 0
- Citrate cycle (TCA cycle): 10, 0
- Histidine metabolism: 10, 0
- Riboflavin metabolism: 8, 0
- Streptomycin biosynthesis: 8, 0
- Tryptophan metabolism: 8, 0
- Propanoate metabolism: 8, 0
- Butanoate metabolism: 8, 0
- Fatty Acid Degradation: 8, 0
- Peptidoglycan biosynthesis: 8, 0
- Thiamine metabolism: 7, 0
- Ascorbate and aldarate metabolism: 7, 0
- Glutathione metabolism: 6, 0
- Nitrogen metabolism: 5, 0
- beta-Alanine metabolism: 5, 0
- Methane metabolism: 5, 0
- Phenylalanine metabolism: 5, 0
- Biotin metabolism: 5, 0
- Cyanoamino acid metabolism: 5, 0
- Taurine and hypotaurine metabolism: 4, 0
- D-Glutamine and D-glutamate metabolism: 4, 0
- Inositol phosphate metabolism: 4, 0
- Aminobenzoate degradation: 4, 0
- Polyketide sugar unit biosynthesis: 4, 0
- Primary bile acid biosynthesis: 4, 0
- Phenylpropanoid biosynthesis: 4, 0
- Ether lipid metabolism: 4, 0
- Chloroalkane and chloroalkene degradation: 4, 0
- Lipoic acid metabolism: 4, 0
- Carbon fixation in photosynthetic organisms: 3, 0
- Sulfur metabolism: 3, 0
- Caprolactam degradation: 3, 0
- Sphingolipid metabolism: 3, 0
- Selenocompound metabolism: 3, 0
- Nitrotoluene degradation: 3, 0
- Retinol metabolism: 3, 0
- D-Alanine metabolism: 2, 0
- Tyrosine metabolism: 2, 0
- Synthesis and degradation of ketone bodies: 2, 0
- L-idonate degradation: 2, 0
- Steroid hormone biosynthesis: 2, 0
- Phosphonate and phosphinate metabolism: 2, 0
- Benzoate degradation: 2, 0
- Penicillin and cephalosporin biosynthesis: 2, 0
- Lysine degradation: 2, 0
- enterobacterial common antigen biosynthesis: 2, 0
- Butirosin and neomycin biosynthesis: 2, 0
- (aminomethyl)phosphonate degradation: 1, 0
- nylon-6 oligomer degradation: 1, 0
- pyruvate fermentation to acetate and lactate I: 1, 0
- superoxide radicals degradation: 1, 0
- glucose and glucose-1-phosphate degradation: 1, 0
- Carbon fixation pathways in prokaryotes: 1, 0
- superpathway of chorismate metabolism: 1, 0
- S-methyl-5-thio-alpha-D-ribose 1-phosphate degradation II: 1, 0
- pentose phosphate pathway (oxidative branch) I: 1, 0
- sorbitol biosynthesis II: 1, 0
- beta-alanine biosynthesis II: 1, 0
- choline-O-sulfate degradation: 1, 0
- superpathway of (Kdo)2-lipid A biosynthesis: 1, 0
- succinoglycan biosynthesis: 1, 0
- sedoheptulose bisphosphate bypass: 1, 0
- L-lysine biosynthesis I: 1, 0
- C5-Branched dibasic acid metabolism: 1, 0
- glycocholate metabolism (bacteria): 1, 0
- phenylmercury acetate degradation: 1, 0
- methylglyoxal degradation VI: 1, 0
- L-asparagine degradation III (mammalian): 1, 0
- superpathway of seleno-compound metabolism: 1, 0
- D-Arginine and D-ornithine metabolism: 1, 0
- lactose degradation II: 1, 0
- Chlorocyclohexane and chlorobenzene degradation: 1, 0
- Polycyclic aromatic hydrocarbon degradation: 1, 0
- poly(ribitol phosphate) wall teichoic acid biosynthesis I (B. subtilis): 1, 0
- Limonene and pinene degradation: 1, 0
- Biosynthesis of ansamycins: 1, 0
- Biosynthesis of vancomycin group antibiotics: 1, 0
- Metabolism of xenobiotics by cytochrome P450: 1, 0
- glycine betaine biosynthesis IV (from glycine): 1, 0
- 2'-deoxymugineic acid phytosiderophore biosynthesis: 1, 0
- superpathway of L-arginine and L-ornithine degradation: 1, 0
- long-chain fatty acid activation: 1, 0
- N-Glycan biosynthesis: 1, 0
- Glycosphingolipid biosynthesis - ganglio series: 1, 0
- arsenate detoxification I (glutaredoxin): 1, 0
- hypusine biosynthesis: 1, 0
- UREA CYCLE: 1, 0
- vancomycin resistance I: 1, 0
- Biosynthesis of unsaturated fatty acids: 1, 0
- Styrene degradation: 1, 0
- superpathway of cytosolic glycolysis (plants), pyruvate dehydrogenase and TCA cycle: 1, 0
- superpathway of fatty acid biosynthesis II (plant): 1, 0
- palmitate biosynthesis I (animals and fungi): 1, 0
- superpathway of branched chain amino acid biosynthesis: 1, 0
- spermine and spermidine degradation I: 1, 0
- superpathway of phospholipid biosynthesis I (bacteria): 1, 0
- Flavone and flavonol biosynthesis: 1, 0
- Geraniol degradation: 1, 0
- 1,5-anhydrofructose degradation: 1, 0
- sulfide oxidation III (persulfide dioxygenase): 1, 0
- ketogluconate metabolism: 1, 0
- ATP biosynthesis: 1, 0
- L-leucine degradation I: 1, 0

Biomass reaction Biomass_Bacteria: 54.613 H2O + 59.98 ATP + 0.001787 NAD + 4.5e-05 NADH + 0.000335 NADPH + 0.000112 NADP + 0.000168 CoA + 0.01128 NH3 + 0.000223 FAD + 0.000223 Pyridoxal phosphate + 0.000223 S-Adenosyl-L-methionine + 0.000279 Acetyl-CoA + 0.2557 L-Glutamate + 0.000223 Heme + 0.003008 Mn2+ + 0.5953 Glycine + 0.003008 Zn2+ + 0.4991 L-Alanine + 0.2091 GTP + 0.3334 L-Lysine + 0.2342 L-Aspartate + 0.000223 GSH + 0.00376 Sulfate + 0.2874 L-Arginine + 0.1298 CTP + 0.2557 L-Glutamine + 0.2097 L-Serine + 0.000223 TPP + 0.003008 Cu2+ + 0.1493 L-Methionine + 0.1401 UTP + 0.004512 Ca2+ + 0.05523 L-Tryptophan + 0.18 L-Phenylalanine + 0.134 L-Tyrosine + 3.1e-05 Malonyl-CoA + 9.8e-05 Succinyl-CoA + 0.08899 L-Cysteine + 0.000223 Tetrahydrofolate + 0.004512 Cl- + 0.4378 L-Leucine + 0.02481 dATP + 0.03327 Putrescine + 0.0921 L-Histidine + 0.000223 5-10-Methylenetetrahydrofolate + 0.2148 L-Proline + 0.2342 L-Asparagine + 0.003008 Co2+ + 0.4119 L-Valine + 0.2465 L-Threonine + 0.000223 10-Formyltetrahydrofolate + 0.000223 Chorismate + 0.000223 Riboflavin + 0.02561 dGTP + 0.007519 Mg + 0.006744 Spermidine + 0.2823 L-Isoleucine + 0.000223 5-Methyltetrahydrofolate + 0.02561 dCTP + 0.02481 TTP + 0.000223 Siroheme + 5.5e-05 Bactoprenyl diphosphate + 0.006767 Fe2+ + 0.006767 fe3 + 0.001345 two linked disacharide tripeptide murein units (uncrosslinked, middle of chain) + 0.000605 two disacharide linked murein units, tripeptide crosslinked tetrapeptide (A2pm->D-ala) (middle of chain) + 0.005381 two linked disacharide tetrapeptide murein units (uncrosslinked, middle of chain) + 0.005448 two disacharide linked murein units, tetrapeptide corsslinked tetrapeptide (A2pm->D-ala) (middle of chain) + 0.000673 three disacharide linked murein units (tetrapeptide crosslinked tetrapeptide (A2pm->D-ala) & tetrapeptide corsslinked tetrapeptide (A2pm->D-ala)) (middle of chain) => 59.81 ADP + 58.8062 Phosphate + 0.7498 PPi + 59.81 H+ + Biomass